553199.9 (emmamglass/Bacterial_Pathogens_GENRE_Database): Fatty acid biosynthesis
Organism: Cutibacterium acnes SK137
34 reactions and 11 genes.
The model file names no subsystems; reactions are grouped by the subsystem or pathway that their identifiers have in BiGG, VMH, KEGG or MetaCyc, so a group may be only a fragment of its pathway.
Gene identifiers with a prefix, such as pac:PPA1724, appear to be sequence matches in KEGG and can belong to other species.

- Palmitate + ATP + CoA => Palmitoyl-CoA + PPi + AMP + H+ in the cytosol. Acyl-Coenzyme A Ligase (EC 6.2.1.3), encoded by pac:PPA1724 or pach:PAGK_0587 or pak:HMPREF0675_5310.
- Myristoyl-ACP + NAD <=> (2E)-Tetradecenoyl-[acp] + NADH + 2 H+ in the cytosol. C-acyltransferase(decarboxylating, oxoacyl- and enoyl-reducing) (EC 1.3.1.9, 2.3.1.86), encoded by aab:A4R43_12615.
- NADP + Myristoyl-ACP <=> NADPH + 2 H+ + (2E)-Tetradecenoyl-[acp] in the cytosol. C-acyltransferase(decarboxylating, oxoacyl- and enoyl-reducing and (EC 1.3.1.10, 2.3.1.85), encoded by aab:A4R43_12615.
- Stearoyl-[acyl-carrier protein] + NAD <=> (2E)-Octadecenoyl-[acp] + NADH + H+ in the cytosol. Trans-Octadec-2-Enoyl-[Acyl-Carrier-Protein] Reductase (EC 1.3.1.-, 1.3.1.9), encoded by aab:A4R43_12615.
- R-3-hydroxypalmitoyl-acyl-carrierprotein- + NADP + 2 H+ <=> 3-oxohexadecanoyl-acp + NADPH in the cytosol. (3R)-3-Hydroxypalmitoyl-[acyl-carrier-protein]:NADP+ oxidoreductase (EC 1.1.1.100, 2.3.1.85, 2.3.1.86), encoded by caw:Q783_09600 or pak:HMPREF0675_4872 or pbv:AR543_00465 or rain:Rai3103_16525.
- Myristoyl-ACP + Malonyl-acyl-carrierprotein- <=> CO2 + 3-oxohexadecanoyl-acp + ACP in the cytosol. 3-oxoacyl-[acyl-carrier-protein] synthase (EC 2.3.1.179, 2.3.1.180, 2.3.1.41), encoded by pac:PPA0980.
- Malonyl-acyl-carrierprotein- + Butyryl-ACP <=> CO2 + 3-Oxohexanoyl-[acp] + ACP in the cytosol. 3-oxo-hexanoyl-[acyl-carrier protein] synthase (EC 2.3.1.179, 2.3.1.180, 2.3.1.41), encoded by pac:PPA0980.
- D-3-Hydroxyhexanoyl-[acp] + NADP <=> 3-Oxohexanoyl-[acp] + NADPH in the cytosol. 3-Hydroxyhexanoyl-[Acyl-Carrier Protein] Reductase (EC 1.1.1.100, 2.3.1.85, 2.3.1.86), encoded by caw:Q783_09600 or pak:HMPREF0675_4872 or pbv:AR543_00465 or rain:Rai3103_16525.
- Octanoyl-ACP + Malonyl-acyl-carrierprotein- <=> CO2 + 3-oxodecanoyl-acp + ACP in the cytosol. 3-oxo-decanoyl-[acyl-carrier protein] synthase (EC 2.3.1.179, 2.3.1.180, 2.3.1.41), encoded by pac:PPA0980.
- (R)-3-Hydroxydecanoyl-[acyl-carrier protein] + NADP <=> 3-oxodecanoyl-acp + NADPH + H+ in the cytosol. (3R)-3-Hydroxydecanoyl-[acyl-carrier-protein]:NADP+ oxidoreductase (EC 1.1.1.100, 2.3.1.85, 2.3.1.86), encoded by caw:Q783_09600 or pak:HMPREF0675_4872 or pbv:AR543_00465 or rain:Rai3103_16525.
- Dodecanoyl-ACP + Malonyl-acyl-carrierprotein- <=> CO2 + 3-oxotetradecanoyl-acp + ACP in the cytosol. Beta-Ketoacyl-Acp Synthetase (EC 2.3.1.179, 2.3.1.180, 2.3.1.41), encoded by pac:PPA0980.
- HMA + NADP <=> 3-oxotetradecanoyl-acp + NADPH in the cytosol. 3-Oxo-Meristoyl-[Acyl-Carrier Protein] Reductase (EC 1.1.1.100, 2.3.1.85, 2.3.1.86), encoded by caw:Q783_09600 or pak:HMPREF0675_4872 or pbv:AR543_00465 or rain:Rai3103_16525.
- H+ + Hexanoyl-ACP + Malonyl-acyl-carrierprotein- <=> CO2 + 3-oxooctanoyl-acp + ACP in the cytosol. 3-oxo-octanoyl-[acyl-carrier protein] synthase (EC 2.3.1.179, 2.3.1.180, 2.3.1.41), encoded by pac:PPA0980.
- (R)-3-Hydroxyoctanoyl-[acyl-carrier protein] + NADP <=> 3-oxooctanoyl-acp + NADPH + H+ in the cytosol. (3R)-3-Hydroxyoctanoyl-[acyl-carrier-protein]:NADP+ oxidoreductase (EC 1.1.1.100, 2.3.1.85, 2.3.1.86), encoded by caw:Q783_09600 or pak:HMPREF0675_4872 or pbv:AR543_00465 or rain:Rai3103_16525.
- Acetyl-ACP + Malonyl-acyl-carrierprotein- <=> CO2 + Acetoacetyl-ACP + ACP in the cytosol. Acetoacetyl-[Acyl-Carrier Protein] Synthase (EC 2.3.1.179, 2.3.1.180, 2.3.1.41), encoded by pac:PPA0980.
- (R)-3-Hydroxybutanoyl-[acyl-carrier protein] + NADP <=> Acetoacetyl-ACP + NADPH in the cytosol. (3R)-3-Hydroxybutanoyl-[acyl-carrier protein]:NADP+ oxidoreductase (EC 1.1.1.100, 2.3.1.85, 2.3.1.86), encoded by caw:Q783_09600 or pak:HMPREF0675_4872 or pbv:AR543_00465 or rain:Rai3103_16525.
- Decanoyl-ACP + Malonyl-acyl-carrierprotein- <=> CO2 + 3-oxododecanoyl-acp + ACP in the cytosol. 3-oxo-dodecanoyl-[acyl-carrier protein] synthase (EC 2.3.1.179, 2.3.1.180, 2.3.1.41), encoded by pac:PPA0980.
- D-3-Hydroxydodecanoyl-[acp] + NADP <=> 3-oxododecanoyl-acp + NADPH in the cytosol. 3-Oxo-Dodecanoyl-[Acyl-Carrier Protein] Reductase (EC 1.1.1.100, 2.3.1.85, 2.3.1.86), encoded by caw:Q783_09600 or pak:HMPREF0675_4872 or pbv:AR543_00465 or rain:Rai3103_16525.
- H+ + hexadecanoyl-acp + Malonyl-acyl-carrierprotein- <=> CO2 + ACP + 3-Oxostearoyl-[acp] in the cytosol. 3-Oxoacyl-[Acyl-Carrier-Protein] Synthase Homolog (EC 2.3.1.-, 2.3.1.179, 2.3.1.41), encoded by pac:PPA0980.
- H+ + Malonyl-CoA + ACP <=> CoA + Malonyl-acyl-carrierprotein- in the cytosol. FabD (EC 2.3.1.39, 2.3.1.85, 2.3.1.86), encoded by pav:TIA2EST22_04895.
- 3-Oxostearoyl-[acp] + NADPH + H+ <=> 3-Hydroxystearoyl-[acp] + NADP in the cytosol. 3-oxoacyl-[acyl-carrier-protein] reductase (EC 1.1.1.100), encoded by caw:Q783_09600 or pak:HMPREF0675_4872 or pbv:AR543_00465 or rain:Rai3103_16525.
- ATP + Acetyl-CoA + H2CO3 => ADP + Phosphate + H+ + Malonyl-CoA in the cytosol. ACCOACr (EC 6.4.1.2), encoded by pak:HMPREF0675_4772.
- (2E)-Hexadecenoyl-[acp] + NADPH + H+ <=> hexadecanoyl-acp + NADP in the cytosol. Hexadecanoyl-[Acyl-Carrier Protein:Malonyl-Coa (EC 1.3.1.10, 2.3.1.85), encoded by aab:A4R43_12615.
- NAD + hexadecanoyl-acp <=> NADH + H+ + (2E)-Hexadecenoyl-[acp] in the cytosol. 2enoyl-acp reductase (c16:0) (EC 1.3.1.9, 2.3.1.86), encoded by aab:A4R43_12615.
- (2E)-Octenoyl-[acp] + NADPH + H+ <=> Octanoyl-ACP + NADP in the cytosol. Enoyl-[Acyl-Carrier-Protein] Reductase (Nadph) (N-C8:0) (EC 1.3.1.10, 1.3.1.39, 2.3.1.85), encoded by aab:A4R43_12615.
- NAD + Octanoyl-ACP <=> NADH + H+ + (2E)-Octenoyl-[acp] in the cytosol. Trans Oct-2-Enoyl-[Acp] Reductase (EC 1.3.1.9, 2.3.1.86), encoded by aab:A4R43_12615.
- Butyryl-ACP + NAD <=> But-2-enoyl-[acyl-carrier protein] + NADH + 2 H+ in the cytosol. 2enoyl-acp reductase (c4:0) (EC 1.3.1.9, 2.3.1.86), encoded by aab:A4R43_12615.
- NADPH + 2 H+ + But-2-enoyl-[acyl-carrier protein] <=> NADP + Butyryl-ACP in the cytosol. Enoyl-[Acyl-Carrier-Protein] Reductase (Nadph) (N-C4:0) (EC 1.3.1.10), encoded by aab:A4R43_12615.
- Dodecanoyl-ACP + NAD <=> (2E)-Dodecenoyl-[acp] + NADH + 2 H+ in the cytosol. Trans Dodec-2-Enoyl-[Acp] Reductase (EC 1.3.1.9, 2.3.1.86), encoded by aab:A4R43_12615.
- NADPH + 2 H+ + (2E)-Dodecenoyl-[acp] <=> NADP + Dodecanoyl-ACP in the cytosol. Enoyl-[Acyl-Carrier-Protein] Reductase (Nadph) (N-C12:0) (EC 1.3.1.10, 1.3.1.39, 2.3.1.85), encoded by aab:A4R43_12615.
- Decanoyl-ACP + NAD <=> (2E)-Decenoyl-[acp] + NADH + 2 H+ in the cytosol. 2enoyl-acp reductase (c10:0) (EC 1.3.1.9, 2.3.1.86), encoded by aab:A4R43_12615.
- NADPH + 2 H+ + (2E)-Decenoyl-[acp] <=> NADP + Decanoyl-ACP in the cytosol. Enoyl-[Acyl-Carrier-Protein] Reductase (Nadph) (N-C10:0) (EC 1.3.1.10, 2.3.1.85), encoded by aab:A4R43_12615.
- (2E)-Hexenoyl-[acp] + NADPH + H+ <=> Hexanoyl-ACP + NADP in the cytosol. Enoyl-[Acyl-Carrier-Protein] Reductase (Nadph) (N-C6:0) (EC 1.3.1.10, 1.3.1.39, 2.3.1.85), encoded by aab:A4R43_12615.
- NAD + Hexanoyl-ACP <=> NADH + H+ + (2E)-Hexenoyl-[acp] in the cytosol. Trans Hex-2-Enoyl-[Acp]-Reductase (EC 1.3.1.9, 2.3.1.86), encoded by aab:A4R43_12615.